D-Glutamine and D-glutamate metabolism in Firmicutes bacterium CAG:137
Subsystem of 1263004.0 (lanl/friendlyNets), a genome-scale metabolic model of Firmicutes bacterium CAG:137. It holds 3 reactions and 4 genes.
The model file names no subsystems; reactions are grouped by the subsystem or pathway that their identifiers have in BiGG, VMH, KEGG or MetaCyc, so a group may be only a fragment of its pathway.

- UDP-MurNAc + ATP + L-Alanine -> UDP-N-acetylmuramoyl-L-alanine + ADP + Phosphate + H+ in the cytosol. UDP-N-acetylmuramate:L-alanine ligase (ADP-forming) (EC 6.3.2.8), encoded by CDB30859.1.
- D-Glutamate + ATP + UDP-N-acetylmuramoyl-L-alanine -> UDP-N-acetylmuramoyl-L-alanyl-D-glutamate + ADP + Phosphate + H+ in the cytosol. UDP-N-acetylmuramoyl-L-alanine:D-glutamate ligase(ADP-forming) (EC 6.3.2.9), encoded by CDB30126.1 or CDB30280.1.
- L-Glutamate <-> D-Glutamate in the cytosol. glutamate racemase (EC 5.1.1.3), encoded by CDB29328.1.

Genes: CDB30859.1, CDB30126.1, CDB30280.1, CDB29328.1